Drug metabolism - other enzymes in Streptococcus equi subsp. equi
Subsystem of 148942.549 (emmamglass/PATHGENN), a genome-scale metabolic model of Streptococcus equi subsp. equi. It holds 10 reactions and 10 genes.
The model file names no subsystems; reactions are grouped by the subsystem or pathway that their identifiers have in BiGG, VMH, KEGG or MetaCyc, so a group may be only a fragment of its pathway.
Gene identifiers with a prefix, such as spoa:EQM13_03920, appear to be sequence matches in KEGG and can belong to other species.

1. 5-fluorouridine:phosphate alpha-D-ribosyltransferase, EC 2.4.2.3
   Ribose 1-phosphate + 5-FU → 5-Fluorouridine + Phosphate  (cytosol)
   Genes: spoa:EQM13_03920

2. ATP:5-fluorouridine 5'-phosphotransferase, EC 2.7.1.48
   ATP + 5-Fluorouridine ⇌ 5-Fluorouridine monophosphate + ADP + H+  (cytosol)
   Genes: sez:Sez_0672 or sez:Sez_1253

3. 5'-deoxy-5-fluorocytidine aminohydrolase, EC 3.5.4.5
   5'-Deoxy-5-fluorocytidine + H2O + H+ ⇌ Doxifluridine + NH3  (cytosol)
   Genes: sagp:V193_04415 or sez:Sez_0935

4. ATP:5-fluorodeoxyuridine 5'-phosphotransferase, EC 2.7.1.21
   Floxuridine + ATP ⇌ 5-Fluorodeoxyuridine monophosphate + ADP + H+  (cytosol)
   Genes: sez:Sez_1031

5. 6-Methylthiopurine 5'-Monophosphate Ribonucleotide:Diphosphate Phospho-D-Ribosyltransferase, EC 2.4.2.8
   6-Methylmercaptopurine + PRPP ⇌ 6-Methylthioinosine-5'-monophosphate + PPi + H+  (cytosol)
   Genes: sez:Sez_0013

6. 6-Thioinosine 5'-Monophosphate:Diphosphate Phospho-D-Ribosyltransferase, EC 2.4.2.8
   Mercaptopurine + PRPP ⇌ 6-Thioinosine 5'-monophosphate + PPi + H+  (cytosol)
   Genes: sez:Sez_0013

7. 6-thioinosine 5'-monophosphate:NAD+ oxidoreductase, EC 1.1.1.205
   H2O + NAD + 6-Thioinosine 5'-monophosphate ⇌ 6-Thioxanthine 5'-monophosphate + NADH + H+  (cytosol)
   Genes: seu:SEQ_2230

8. 6-Thioxanthine 5'-Monophosphate:L-Glutamine Amido-Ligase (Amp-Forming), EC 6.3.5.2
   6-Thioxanthine 5'-monophosphate + H2O + ATP + L-Glutamine ⇌ 6-Thioguanosine monophosphate + PPi + AMP + L-Glutamate + 3 H+  (cytosol)
   Genes: sequ:Q426_04045

9. 6-Thioguanosine Monophosphate:Diphosphate Phospho-D-Ribosyltransferase, EC 2.4.2.8
   Thioguanine + PRPP ⇌ PPi + H+ + 6-Thioguanosine monophosphate  (cytosol)
   Genes: sez:Sez_0013

10. SN38 glucuronide glucuronosohydrolase, EC 3.2.1.31
   SN-38G + H2O ⇌ SN-38 + beta-D-Glucuronic acid  (cytosol)
   Genes: sez:Sez_0686

Genes: spoa:EQM13_03920, sez:Sez_0672, sez:Sez_1253, sagp:V193_04415, sez:Sez_0935, sequ:Q426_04045, sez:Sez_1031, sez:Sez_0013, sez:Sez_0686, seu:SEQ_2230